lane121s003968_megahit (franciscozorrilla/soil_auxo): Starch and sucrose metabolism
Organism: an organism or community that the file does not name
3 reactions and 2 genes.
The model file names no subsystems; reactions are grouped by the subsystem or pathway that their identifiers have in BiGG, VMH, KEGG or MetaCyc, so a group may be only a fragment of its pathway.

1. Beta-glucoside kinase
   ATP + Cellobiose + H2O -> ADP + D-Glucose 6-phosphate + D-Glucose + H+  (cytosol)
   Genes: k141_169_flag_1_multi_273_9589_len_79890_77

2. Maltose 6  phosphate glucosidase, EC 3.2.1.122
   H2O + Maltose 6'-phosphate <-> D-Glucose 6-phosphate + D-Glucose  (cytosol)

3. Alpha glucosidase, EC 3.2.1.20
   H2O + Maltose -> 2 D-Glucose  (cytosol)
   Genes: k141_172_flag_0_multi_280_9733_len_876979_270